biotin biosynthesis from 8-amino-7-oxononanoate I in an organism or community that the file does not name
Subsystem of output_orthofinder_from_UTI89 (PaulineGHG/aucomana), a genome-scale metabolic model of an organism or community that the file does not name. It holds 4 reactions and 4 genes.

1. adenosylmethionine-8-amino-7-oxononanoate aminotransferase
   S-adenosyl-L-methionine + (8S)-8-amino-7-oxononanoate ⇌ S-adenosyl-4-methylsulfanyl-2-oxobutanoate + (7R,8S)-diaminononanoate  (cytosol)
   Genes: SF0725

2. putative dethiobiotin synthetase
   (7R,8S)-diaminononanoate + CO2 + ATP → dethiobiotin + phosphate + ADP + 3 H+  (cytosol)
   Genes: (SF1614) or (SF0728)

3. biotin synthase
   S-adenosyl-L-methionine + a sulfurated + dethiobiotin + 2 a reduced [2Fe-2S] ferredoxin + H+ → an unsulfurated + 4,5-secobiotin + 5'-deoxyadenosine + L-methionine + 2 an oxidized [2Fe-2S] ferredoxin  (cytosol)
   Genes: SF0724

4. biotin synthase
   S-adenosyl-L-methionine + 4,5-secobiotin → biotin + 5'-deoxyadenosine + L-methionine + H+  (cytosol)
   Genes: SF0724